Primary bile acid biosynthesis in Paracoccus denitrificans
Subsystem of Paracoccus_lumpedNitrification_completeMedia (Riemer1818/cattlelyst_models_2021), a genome-scale metabolic model of Paracoccus denitrificans. It holds 7 reactions and 9 genes.
The model file names no subsystems; reactions are grouped by the subsystem or pathway that their identifiers have in BiGG, VMH, KEGG or MetaCyc, so a group may be only a fragment of its pathway.

1. chenodeoxycholoyltaurine amidohydrolase, EC 3.5.1.24, 3.5.1.74
   H2O + Taurochenodeoxycholate <-> Taurine + Chenodiol  (cytosol_0)
   Genes: fig|266.10.peg.1531 or fig|266.10.peg.4122

2. Taurocholate amidohydrolase, EC 3.5.1.24
   H2O + Taurocholate <-> Taurine + Cholate  (cytosol_0)
   Genes: fig|266.10.peg.4122 or fig|266.10.peg.1531

3. choloyl-CoA hydrolase, EC 3.1.2.27
   H2O + Choloyl-CoA <-> CoA + 2 H+ + Cholate  (cytosol_0)
   Genes: fig|266.10.peg.3639

4. Glycocholate amidohydrolase, EC 3.5.1.24
   H2O + Glycocholate <-> Glycine + Cholate  (cytosol_0)
   Genes: fig|266.10.peg.1531 or fig|266.10.peg.4122

5. Glycochenodeoxycholate amidohydrolase, EC 3.5.1.24
   H2O + Glycochenodeoxycholate <-> Glycine + Chenodiol  (cytosol_0)
   Genes: fig|266.10.peg.4122 or fig|266.10.peg.1531

6. 3alpha 7alpha 12alpha 24 tetrahydroxy 5beta cholestanoyl CoA NAD plus oxidoreductase, EC 1.1.1.35
   NAD + 3alpha,7alpha,12alpha,24-Tetrahydroxy-5beta-cholestanoyl-CoA <-> NADH + H+ + 3alpha,7alpha,12alpha-Trihydroxy-5beta-24-oxocholestanoyl-CoA  (cytosol_0)
   Genes: fig|266.10.peg.1267 or fig|266.10.peg.3751 or fig|266.10.peg.2924 or fig|266.10.peg.3712 or fig|266.10.peg.661 or fig|266.10.peg.4599

7. 3alpha 7alpha 24 trihydroxy 5beta cholestanoyl CoA NAD plus oxidoreductase, EC 1.1.1.35
   NAD + 3alpha,7alpha,24-Trihydroxy-5beta-cholestanoyl-CoA <-> NADH + H+ + 3alpha,7alpha-Dihydroxy-5beta-24-oxocholestanoyl-CoA  (cytosol_0)
   Genes: fig|266.10.peg.1267 or fig|266.10.peg.3751 or fig|266.10.peg.3712 or fig|266.10.peg.2924 or fig|266.10.peg.661 or fig|266.10.peg.4599

Genes: fig|266.10.peg.1531, fig|266.10.peg.4122, fig|266.10.peg.3639, fig|266.10.peg.1267, fig|266.10.peg.3751, fig|266.10.peg.2924, fig|266.10.peg.3712, fig|266.10.peg.661, fig|266.10.peg.4599